bin_19 (msysbio/microbetag): Pentose phosphate pathway
Organism: an organism or community that the file does not name
12 reactions and 13 genes.
The model file names no subsystems; reactions are grouped by the subsystem or pathway that their identifiers have in BiGG, VMH, KEGG or MetaCyc, so a group may be only a fragment of its pathway.

reaction | equation | compartment | EC | gene rule | PMID
ATP:D-ribose 5-phosphotransferase | D-Ribose + ATP => ADP + H+ + ribose-5-phosphate | cytosol | 2.7.1.15 | bin_19.peg.1441 | -
D-ribose-5-phosphate aldose-ketose-isomerase | ribose-5-phosphate <=> D-Ribulose5-phosphate | cytosol | 5.3.1.6 | bin_19.peg.853 | -
D-Ribulose-5-phosphate 3-epimerase | D-Ribulose5-phosphate <=> D-Xylulose5-phosphate | cytosol | 5.1.3.1 | bin_19.peg.295 | -
Sedoheptulose-7-phosphate:D-glyceraldehyde-3-phosphate glycolaldehyde transferase | Sedoheptulose7-phosphate + Glyceraldehyde3-phosphate <=> ribose-5-phosphate + D-Xylulose5-phosphate | cytosol | 2.2.1.1 | bin_19.peg.1109 or bin_19.peg.1108 | -
ATP:D-ribose-5-phosphate diphosphotransferase | ATP + ribose-5-phosphate <=> AMP + H+ + PRPP | cytosol | 2.7.6.1 | bin_19.peg.1800 | -
2-deoxy-D-ribose-5-phosphate acetaldehyde-lyase (D-glyceraldehyde-3-phosphate-forming) | deoxyribose-5-phosphate <=> Acetaldehyde + Glyceraldehyde3-phosphate | cytosol | 4.1.2.4 | bin_19.peg.115 | -
2-dehydro-3-deoxy-D-gluconate-6-phosphate D-glyceraldehyde-3-phosphate-lyase | 2-Keto-3-deoxy-6-phosphogluconate <=> Pyruvate + Glyceraldehyde3-phosphate | cytosol | 4.1.2.-, 4.1.2.14 | bin_19.peg.959 | -
Deoxyribokinase | ADP + H+ + deoxyribose-5-phosphate <=> Thyminose + ATP | cytosol | 2.7.1.15 | bin_19.peg.1441 | -
D-Glucono-1,5-lactone lactonohydrolase | Gluconolactone + H2O => H+ + GLCN | cytosol | 3.1.1.17 | bin_19.peg.400 or bin_19.peg.2058 | -
D-gluconate hydro-lyase (2-dehydro-3-deoxy-D-gluconate-forming) | GLCN => 2-keto-3-deoxygluconate + H2O | cytosol | 4.2.1.140, 4.2.1.39 | bin_19.peg.1213 or bin_19.peg.624 | -
ATP:2-dehydro-3-deoxy-D-gluconate 6-phosphotransferase | ATP + 2-keto-3-deoxygluconate => ADP + H+ + 2-Keto-3-deoxy-6-phosphogluconate | cytosol | 2.7.1.178, 2.7.1.45 | bin_19.peg.958 | -
2-dehydro-3-deoxy-D-gluconate D-glyceraldehyde-lyase (pyruvate-forming) | 2-keto-3-deoxygluconate => Pyruvate + D-Glyceraldehyde | cytosol | 4.1.2.-, 4.1.2.51 | - | -

Genes: bin_19.peg.1213, bin_19.peg.624, bin_19.peg.959, bin_19.peg.853, bin_19.peg.1441, bin_19.peg.958, bin_19.peg.295, bin_19.peg.115, bin_19.peg.1800, bin_19.peg.1109, bin_19.peg.1108, bin_19.peg.400, bin_19.peg.2058